AGORA2 Cutibacterium acnes HL083PA1: Glycolysis/gluconeogenesis
Organism: Cutibacterium acnes HL083PA1
34 reactions and 54 genes.

- H2O + Salicin 6-phosphate → 2-(Hydroxymethyl)phenol + D-Glucose 6-phosphate in the cytosol. 6-phospho-beta-glucosidase (EC 3.2.1.86), encoded by HMPREF9585_RS01160 or WP_002520523.1 or WP_002543098.1 or HMPREF9585_RS09865.
- D-Glucose 6-phosphate ⇌ beta-D-glucose 6-phosphate in the cytosol. alpha-D-Glucose 6-phosphate ketol-isomerase (EC 5.3.1.9), encoded by HMPREF9585_RS03990 or WP_002516362.1.
- beta-D-glucose 6-phosphate ⇌ D-Fructose 6-phosphate in the cytosol. beta-D-Glucose 6-phosphate ketol-isomerase (EC 5.3.1.9), encoded by WP_002516362.1 or HMPREF9585_RS03990.
- ATP + D-Fructose 6-phosphate → ADP + D-Fructose 1,6-bisphosphate + H+ in the cytosol. Phosphofructokinase (EC 2.7.1.11), encoded by 765087.3.145_24.peg or 765087.3.321_22.peg.
- D-Fructose 1,6-bisphosphate ⇌ Dihydroxyacetone phosphate + Glyceraldehyde 3-phosphate in the cytosol. Fructose-Bisphosphate Aldolase (EC 4.1.2.13), encoded by 765087.3.1446_5.peg or 765087.3.1458_4.peg.
- Dihydroxyacetone phosphate ⇌ Glyceraldehyde 3-phosphate in the cytosol. Triose-Phosphate Isomerase (EC 5.3.1.1), encoded by 765087.3.1844_45.peg.
- Glyceraldehyde 3-phosphate + NAD+ + phosphate ⇌ 3-Phospho-D-glyceroyl phosphate + H+ + NADH in the cytosol. Glyceraldehyde-3-Phosphate Dehydrogenase (EC 1.2.1.12, 1.2.1.59), encoded by 765087.3.1842_11.peg.
- 3-Phospho-D-glyceroyl phosphate ⇌ 2,3-bisphosphonato-D-glycerate(5-) + H+ in the cytosol. Diphosphoglyceromutase (EC 5.4.2.4), encoded by WP_002516528.1.
- 3-Phospho-D-glycerate + ATP ⇌ 3-Phospho-D-glyceroyl phosphate + ADP in the cytosol. Phosphoglycerate Kinase (EC 2.7.2.3), encoded by 765087.3.1843_30.peg.
- D-Fructose 6-phosphate + Diphosphate → D-Fructose 1,6-bisphosphate + H+ + phosphate in the cytosol. Pyrophosphate--fructose 6-phosphate 1-phosphotransferase, beta subunit (EC 2.7.1.90), encoded by 765087.3.2119_26.peg.
- D-Glucose 6-phosphate ⇌ D-Fructose 6-phosphate in the cytosol. Glucose-6-Phosphate Isomerase (EC 5.3.1.9), encoded by 765087.3.1558_27.peg.
- D-Glucose 1-phosphate ⇌ D-Glucose 6-phosphate in the cytosol. Phosphoglucomutase (EC 5.4.2.2, 5.4.2.5, 5.4.2.8), encoded by HMPREF9585_RS01355.
- H2O + Salicin 6-phosphate → 2-(Hydroxymethyl)phenol + beta-D-glucose 6-phosphate in the cytosol. Salicin 6 phosphate glucohydrolase (EC 3.2.1.86), encoded by (WP_002543098.1 or WP_002520523.1 or HMPREF9585_RS01160 or HMPREF9585_RS09865) or (HMPREF9585_RS09865 or HMPREF9585_RS01160 or WP_002520523.1 or WP_002543098.1).
- Arbutin 6-phosphate + H2O → D-Glucose 6-phosphate + Hydroquinone in the cytosol. Arbutin 6-phosphate glucohydrolase (EC 3.2.1.86), encoded by HMPREF9585_RS09865 or WP_002543098.1 or HMPREF9585_RS01160 or WP_002520523.1.
- Arbutin 6-phosphate + H2O → beta-D-glucose 6-phosphate + Hydroquinone in the cytosol. Arbutin 6-phosphate glucohydrolase (EC 3.2.1.86), encoded by (WP_002543098.1 or HMPREF9585_RS01160 or WP_002520523.1 or HMPREF9585_RS09865) or (HMPREF9585_RS09865 or WP_002520523.1 or HMPREF9585_RS01160 or WP_002543098.1).
- Ethanol + NAD+ ⇌ Acetaldehyde + H+ + NADH in the cytosol. alcohol dehydrogenase (ethanol) (EC 1.1.1.1, 1.1.1.71), encoded by (HMPREF9585_RS05550 or HMPREF9585_RS04385 or WP_002515577.1 or HMPREF9585_RS10030 or WP_002520084.1 or HMPREF9585_RS01505) or (HMPREF9585_RS04385 or HMPREF9585_RS05550 or HMPREF9585_RS10030 or WP_002515577.1 or WP_002520084.1 or HMPREF9585_RS01505).
- Acetaldehyde + H2O + NAD+ → Acetate + 2 H+ + NADH in the cytosol. Aldehyde Dehydrogenase (Acetaldehyde, NAD) (EC 1.2.1.3, 1.2.1.5), encoded by WP_002516030.1.
- Acetate + ATP + CoA → Acetyl-CoA + AMP + Diphosphate in the cytosol. Acetyl Coenzyme A Synthetase (EC 6.2.1.1), encoded by HMPREF9585_RS02315 or HMPREF9585_RS02320 or HMPREF9585_RS12735.
- 6-Phospho-beta-D-glucosyl-(1,4)-D-glucose + H2O → D-Glucose 6-phosphate + D-glucose in the cytosol. 6-phospho-beta-glucosidase (EC 3.2.1.86), encoded by (HMPREF9585_RS09865 or WP_002520523.1 or HMPREF9585_RS01160 or WP_002543098.1) or (HMPREF9585_RS01160 or WP_002520523.1 or WP_002543098.1 or HMPREF9585_RS09865).
- beta D-glucose ⇌ D-glucose in the cytosol. aldose 1-epimerase (glucose), reversible (EC 5.1.3.3), encoded by WP_002519681.1 or WP_002515534.1 or HMPREF9585_RS01805.
- ATP + D-glucose → ADP + D-Glucose 6-phosphate + H+ in the cytosol. Hexokinase (D-Glucose:ATP) (EC 2.7.1.1, 2.7.1.2), encoded by WP_002515305.1.
- D-Glycerate 2-phosphate ⇌ H2O + Phosphoenolpyruvate in the cytosol. Enolase (EC 4.2.1.11), encoded by 765087.3.1238_3.peg.
- ADP + H+ + Phosphoenolpyruvate → ATP + Pyruvate in the cytosol. Pyruvate Kinase (EC 2.7.1.40), encoded by 765087.3.1798_36.peg.
- ATP + phosphate + Pyruvate → AMP + H+ + Phosphoenolpyruvate + Diphosphate in the cytosol. Pyruvate,phosphate dikinase. (EC 2.7.9.1), encoded by HMPREF9585_RS04320 or WP_002543171.1.
- ATP + D-Fructose 1-phosphate → ADP + D-Fructose 1,6-bisphosphate + H+ in the cytosol. fructose-1-phosphate kinase (EC 2.7.1.56), encoded by (unknown gene and (WP_002517521.1 or HMPREF9585_RS09405)) or (WP_002515823.1 or HMPREF9585_RS10445 or WP_002519720.1 or HMPREF9585_RS04725).
- ATP + D-Glucose 1-phosphate + H+ → ADP alpha-D-glucoside(2-) + Diphosphate in the cytosol. glucose-1-phosphate adenylyltransferase (EC 2.7.7.27), encoded by (WP_002515129.1 or HMPREF9585_RS07775) and unknown gene.
- ATP + beta D-glucose → ADP + beta-D-glucose 6-phosphate + H+ in the cytosol. ATPD-glucose 6-phosphotransferase (EC 2.7.1.1), encoded by WP_002515305.1.
- L-lactate [cytosol] + NAD+ [cytosol] → H+ [extracellular space] + NADH [cytosol] + Pyruvate [cytosol]. Bifurcating L-Lactate Dehydrogenase, no gene assigned.
- dihydrolipoamide + NAD+ → H+ + lipoamide + NADH in the cytosol. pyruvate dehydrogenase (dihydrolipoamide dehydrogenase) (EC 1.8.1.4), encoded by HMPREF9585_RS03235 or (HMPREF9585_RS05010 or HMPREF9585_RS00745).
- 3-Phospho-D-erythronate ⇌ H2O + Phosphoenol-4-deoxy-3-tetrulosonate in the cytosol. 3-Phospho-D-erythronate hydro-lyase, encoded by HMPREF9585_RS02355 or WP_002515608.1.
- ATP + D-Tagatose 6-phosphate → ADP + H+ + D-Tagatose 1,6-biphosphate in the cytosol. Phosphofructokinase (EC 2.7.1.11), encoded by (unknown gene and (HMPREF9585_RS09405 or WP_002517521.1)) or (WP_002519750.1 or WP_015588616.1 or HMPREF9585_RS09700) or WP_002516739.1 or (WP_002515823.1 or WP_002519720.1 or HMPREF9585_RS10445 or HMPREF9585_RS04725).
- D-Glycerate 2-phosphate ⇌ 3-Phospho-D-glycerate in the cytosol. Phosphoglycerate Mutase (EC 5.4.2.1, 5.4.2.11, 5.4.2.12), encoded by 765087.3.1044_33.peg.
- 3-Phospho-D-glycerate + H2O → D-glycerate + phosphate in the cytosol. D-Glycerate-3-phosphate phosphohydrolase, encoded by HMPREF9585_RS00015.
- D-Glyceraldehyde + H2O + NAD+ ⇌ D-glycerate + 2 H+ + NADH in the cytosol. D-Glyceraldehyde:NAD+ Oxidoreductase Ec:1.2.1.3, encoded by WP_002516030.1.